One subsystem of The Consensus Genome-Scale Metabolic Model of Yeast (hongzhonglu/digital_cell_course), a genome-scale metabolic model of Saccharomyces cerevisiae S288C: 30 reactions and 5 genes.

1. (1->3)-beta-D-glucan transport
   (1->3)-beta-D-glucan [cell envelope] ⇌ (1->3)-beta-D-glucan [cytoplasm]

2. choline transport
   choline [cell envelope] ⇌ choline [cytoplasm]
   Genes: HNM1 or PNS1

3. ATP transport, cytoplasm-cell envelope
   ATP [cytoplasm] ⇌ ATP [cell envelope]

4. ADP transport, cytoplasm-cell envelope
   ADP [cytoplasm] ⇌ ADP [cell envelope]

5. H+ transport, cytoplasm-cell envelope
   H+ [cytoplasm] ⇌ H+ [cell envelope]

6. phosphate transport, cytoplasm-cell envelope
   phosphate [cytoplasm] ⇌ phosphate [cell envelope]
   Genes: PHO87 or PHO90 or PHO84

7. palmitate transport, cell envelope-cytoplasm
   palmitate [cell envelope] ⇌ palmitate [cytoplasm]

8. palmitoleate transport, cell envelope-cytoplasm
   palmitoleate [cell envelope] ⇌ palmitoleate [cytoplasm]

9. stearate transport, cell envelope-cytoplasm
   stearate [cell envelope] ⇌ stearate [cytoplasm]

10. oleate transport, cell envelope-cytoplasm
   oleate [cell envelope] ⇌ oleate [cytoplasm]

11. icosanoyl-CoA transport, cell envelope-cytoplasm
   icosanoyl-CoA [cell envelope] ⇌ icosanoyl-CoA [cytoplasm]

12. docosanoyl-CoA transport, cell envelope-cytoplasm
   docosanoyl-CoA [cell envelope] ⇌ docosanoyl-CoA [cytoplasm]

13. tetracosanoyl-CoA transport, cell envelope-cytoplasm
   tetracosanoyl-CoA [cell envelope] ⇌ tetracosanoyl-CoA [cytoplasm]

14. hexacosanoyl-CoA transport, cell envelope-cytoplasm
   hexacosanoyl-CoA [cell envelope] ⇌ hexacosanoyl-CoA [cytoplasm]

15. 1-phosphatidyl-1D-myo-inositol 4,5-bisphosphate (1-16:0, 2-16:1) transport, cell envelope-cytoplasm
   1-phosphatidyl-1D-myo-inositol 4,5-bisphosphate (1-16:0, 2-16:1) [cell envelope] ⇌ 1-phosphatidyl-1D-myo-inositol 4,5-bisphosphate (1-16:0, 2-16:1) [cytoplasm]

16. 1-phosphatidyl-1D-myo-inositol 4,5-bisphosphate (1-16:1, 2-16:1) transport, cell envelope-cytoplasm
   1-phosphatidyl-1D-myo-inositol 4,5-bisphosphate (1-16:1, 2-16:1) [cell envelope] ⇌ 1-phosphatidyl-1D-myo-inositol 4,5-bisphosphate (1-16:1, 2-16:1) [cytoplasm]

17. 1-phosphatidyl-1D-myo-inositol 4,5-bisphosphate (1-18:0, 2-16:1) transport, cell envelope-cytoplasm
   1-phosphatidyl-1D-myo-inositol 4,5-bisphosphate (1-18:0, 2-16:1) [cell envelope] ⇌ 1-phosphatidyl-1D-myo-inositol 4,5-bisphosphate (1-18:0, 2-16:1) [cytoplasm]

18. 1-phosphatidyl-1D-myo-inositol 4,5-bisphosphate (1-18:1, 2-16:1) transport, cell envelope-cytoplasm
   1-phosphatidyl-1D-myo-inositol 4,5-bisphosphate (1-18:1, 2-16:1) [cell envelope] ⇌ 1-phosphatidyl-1D-myo-inositol 4,5-bisphosphate (1-18:1, 2-16:1) [cytoplasm]

19. 1-phosphatidyl-1D-myo-inositol 4,5-bisphosphate (1-16:0, 2-18:1) transport, cell envelope-cytoplasm
   1-phosphatidyl-1D-myo-inositol 4,5-bisphosphate (1-16:0, 2-18:1) [cell envelope] ⇌ 1-phosphatidyl-1D-myo-inositol 4,5-bisphosphate (1-16:0, 2-18:1) [cytoplasm]

20. 1-phosphatidyl-1D-myo-inositol 4,5-bisphosphate (1-16:1, 2-18:1) transport, cell envelope-cytoplasm
   1-phosphatidyl-1D-myo-inositol 4,5-bisphosphate (1-16:1, 2-18:1) [cell envelope] ⇌ 1-phosphatidyl-1D-myo-inositol 4,5-bisphosphate (1-16:1, 2-18:1) [cytoplasm]

21. 1-phosphatidyl-1D-myo-inositol 4,5-bisphosphate (1-18:0, 2-18:1) transport, cell envelope-cytoplasm
   1-phosphatidyl-1D-myo-inositol 4,5-bisphosphate (1-18:0, 2-18:1) [cell envelope] ⇌ 1-phosphatidyl-1D-myo-inositol 4,5-bisphosphate (1-18:0, 2-18:1) [cytoplasm]

22. 1-phosphatidyl-1D-myo-inositol 4,5-bisphosphate (1-18:1, 2-18:1) transport, cell envelope-cytoplasm
   1-phosphatidyl-1D-myo-inositol 4,5-bisphosphate (1-18:1, 2-18:1) [cell envelope] ⇌ 1-phosphatidyl-1D-myo-inositol 4,5-bisphosphate (1-18:1, 2-18:1) [cytoplasm]

23. 1-phosphatidyl-1D-myo-inositol 4-phosphate (1-16:0, 2-16:1) transport, cell envelope-cytoplasm
   1-phosphatidyl-1D-myo-inositol 4-phosphate (1-16:0, 2-16:1) [cell envelope] ⇌ 1-phosphatidyl-1D-myo-inositol 4-phosphate (1-16:0, 2-16:1) [cytoplasm]

24. 1-phosphatidyl-1D-myo-inositol 4-phosphate (1-16:1, 2-16:1) transport, cell envelope-cytoplasm
   1-phosphatidyl-1D-myo-inositol 4-phosphate (1-16:1, 2-16:1) [cell envelope] ⇌ 1-phosphatidyl-1D-myo-inositol 4-phosphate (1-16:1, 2-16:1) [cytoplasm]

25. 1-phosphatidyl-1D-myo-inositol 4-phosphate (1-18:0, 2-16:1) transport, cell envelope-cytoplasm
   1-phosphatidyl-1D-myo-inositol 4-phosphate (1-18:0, 2-16:1) [cell envelope] ⇌ 1-phosphatidyl-1D-myo-inositol 4-phosphate (1-18:0, 2-16:1) [cytoplasm]

26. 1-phosphatidyl-1D-myo-inositol 4-phosphate (1-18:1, 2-16:1) transport, cell envelope-cytoplasm
   1-phosphatidyl-1D-myo-inositol 4-phosphate (1-18:1, 2-16:1) [cell envelope] ⇌ 1-phosphatidyl-1D-myo-inositol 4-phosphate (1-18:1, 2-16:1) [cytoplasm]

27. 1-phosphatidyl-1D-myo-inositol 4-phosphate (1-16:0, 2-18:1) transport, cell envelope-cytoplasm
   1-phosphatidyl-1D-myo-inositol 4-phosphate (1-16:0, 2-18:1) [cell envelope] ⇌ 1-phosphatidyl-1D-myo-inositol 4-phosphate (1-16:0, 2-18:1) [cytoplasm]

28. 1-phosphatidyl-1D-myo-inositol 4-phosphate (1-16:1, 2-18:1) transport, cell envelope-cytoplasm
   1-phosphatidyl-1D-myo-inositol 4-phosphate (1-16:1, 2-18:1) [cell envelope] ⇌ 1-phosphatidyl-1D-myo-inositol 4-phosphate (1-16:1, 2-18:1) [cytoplasm]

29. 1-phosphatidyl-1D-myo-inositol 4-phosphate (1-18:0, 2-18:1) transport, cell envelope-cytoplasm
   1-phosphatidyl-1D-myo-inositol 4-phosphate (1-18:0, 2-18:1) [cell envelope] ⇌ 1-phosphatidyl-1D-myo-inositol 4-phosphate (1-18:0, 2-18:1) [cytoplasm]

30. 1-phosphatidyl-1D-myo-inositol 4-phosphate (1-18:1, 2-18:1) transport, cell envelope-cytoplasm
   1-phosphatidyl-1D-myo-inositol 4-phosphate (1-18:1, 2-18:1) [cell envelope] ⇌ 1-phosphatidyl-1D-myo-inositol 4-phosphate (1-18:1, 2-18:1) [cytoplasm]

Genes: HNM1, PNS1, PHO87, PHO90, PHO84

Subsystem: Transport [c, ce]